Exchange and demand reactions in an organism or community that the file does not name
Subsystem of Mageeibacillus_0 (cgj-tang/MAMBO_MCMC_run), a genome-scale metabolic model of an organism or community that the file does not name. It holds 86 reactions.

Boundary reactions, extracellular_0, both ways: met-L-ala-L; L-Valine; Ala-Leu; Thyminose; Mg; Gly-Cys; L-methionine R-oxide; Na+; L-Glutamate; Phosphate; Gly-Tyr; Spermidine; H+; K+; Cys-Gly; ala-L-glu-L; L-Methionine; gly-asp-L; L-Malate; Ala-His; Gly-Leu; D-Ribose; ala-L-asp-L; chromate; Maltohexaose; Glycerol; Taurine; Ala-Gln; L-Isoleucine; D-Glucose; L-Arabinose; L-Leucine; Fe2+; Cl-; gly-glu-L; Zn2+; PPi; Gly-Gln; gly-asn-L; Cd2+; Amylotriose; L-Lactate; L-Methionine S-oxide; Hg2+; Sulfate; L-alanylglycine; Gly-Met; Glycine; Uracil; Cu2+; Pb; Maltose; Gly-Phe; Thiamin; Urea; Putrescine; ala-L-Thr-L; D-Methionine; gly-pro-L; Riboflavin; D-Lactate; fe3; H2O; CO2; O2; Menaquinone 7; meso-2,6-Diaminopimelate; AMP; dATP; ocdca; L-Tryptophan; Cobinamide; Mn2+; Deoxyguanosine; Guanosine; CoA; 4-Hydroxybenzoate; NADP; Heme; L-Lysine; Folate; Co2+; Ca2+; 5'-Deoxyadenosine.

Boundary reactions, cytosol_0, both ways: glycogen(n-1); Biomass.